AGORA2 Staphylococcus aureus subsp aureus RN4220: Purine catabolism
Organism: Staphylococcus aureus subsp aureus RN4220
10 reactions and 9 genes.

- 5-amino-1-(5-phospho-D-ribosyl)imidazole-4-carboxylate + H+ → 5-amino-1-(5-phospho-D-ribosyl)imidazole + CO2 in the cytosol. 5aizc decarboxylase (EC 4.1.1.21), encoded by (GG5_RS0112720 and GG5_RS0112715) or GG5_RS0112715 or GG5_RS0112720.
- Adenosine + H2O → Adenine + D-ribose in the cytosol. adenosine hydrolase (EC 3.2.2.8), encoded by GG5_RS0103545.
- 2-deoxyadenosine + phosphate ⇌ 2-Deoxy-D-ribose 1-phosphate + Adenine in the cytosol. Purine-Nucleoside Phosphorylase (Deoxyadenosine) (EC 2.4.2.1), encoded by GG5_RS0111645 or GG5_RS0107915.
- Deoxyguanosine + phosphate ⇌ 2-Deoxy-D-ribose 1-phosphate + Guanine in the cytosol. Purine-Nucleoside Phosphorylase (Deoxyguanosine) (EC 2.4.2.1, 2.4.2.4), encoded by GG5_RS0107915 or GG5_RS0111645.
- Deoxyinosine + phosphate ⇌ 2-Deoxy-D-ribose 1-phosphate + Hypoxanthine in the cytosol. Purine-Nucleoside Phosphorylase (Deoxyinosine) (EC 2.4.2.1, 2.4.2.4), encoded by GG5_RS0107915 or GG5_RS0111645.
- Inosine + phosphate ⇌ Hypoxanthine + alpha-D-Ribose 1-phosphate in the cytosol. Purine-Nucleoside Phosphorylase (Inosine) (EC 2.4.2.1, 2.4.2.15), encoded by GG5_RS0111645 or GG5_RS0107915.
- Guanosine + phosphate ⇌ Guanine + alpha-D-Ribose 1-phosphate in the cytosol. Purine-Nucleoside Phosphorylase (Guanosine) (EC 2.4.2.1, 2.4.2.15), encoded by GG5_RS0107915 or GG5_RS0111645.
- H2O + IMP → Inosine + phosphate in the cytosol. 5-Nucleotidase (IMP) (EC 3.1.3.5, 3.1.3.99), encoded by GG5_RS0113640.
- 5-Phospho-alpha-D-ribose 1-diphosphate + Xanthine → Diphosphate + Xanthosine 5-phosphate in the cytosol. xanthine phosphoribosyltransferase (EC 2.4.2.22, 2.4.2.8), encoded by 561307.5.1095.peg.
- Diphosphate + Xanthosine 5-phosphate ⇌ 5-Phospho-alpha-D-ribose 1-diphosphate + Xanthine in the cytosol. Xanthine phosphoribosyltransferase, reversible (EC 2.4.2.22, 2.4.2.8), encoded by GG5_RS0111330 or GG5_RS0106025.

Genes: GG5_RS0112720, GG5_RS0112715, GG5_RS0103545, GG5_RS0113640, GG5_RS0111645, GG5_RS0107915, 561307.5.1095.peg, GG5_RS0111330, GG5_RS0106025